Path2Models BMID000000141650: Riboflavin metabolism
Organism: Cyanothece sp. (strain PCC 8801)
12 reactions and 14 genes.
The model assigns no subsystems; reactions are grouped by the KEGG pathway of their KEGG reaction, so a group may be only a fragment of its pathway. Arrows are two-way because the pipeline did not curate directions.

- H(+) + ATP + flavin mononucleotide ⇌ diphosphate(3-) + FAD in the intracellular. ATP:FMN adenylyltransferase (EC 2.7.7.2), encoded by PCC8801_2079 or MetaCyc_GHLK_2095_MONOMER.
- 3 H2O + GTP ⇌ 2 H(+) + diphosphate(3-) + formate + 2,5-diamino-4-hydroxy-6-(5-phosphonatoribosylamino)pyrimidine(3-) in the intracellular. GTP 7,8-8,9-dihydrolase (diphosphate-forming) (EC 3.5.4.25), encoded by PCC8801_3439 or MetaCyc_GHLK_3480_MONOMER.
- H(+) + H2O + 2,5-diamino-4-hydroxy-6-(5-phosphonatoribosylamino)pyrimidine(3-) ⇌ NH4(+) + 5-amino-6-(5-phospho-D-ribosylamino)uracil in the intracellular. 2,5-Diamino-6-hydroxy-4-(5-phosphoribosylamino)-pyrimidine 2-aminohydrolase (EC 3.5.4.26), encoded by PCC8801_1230 or MetaCyc_GHLK_1240_MONOMER.
- H(+) + 5-amino-6-(5-phospho-D-ribosylamino)uracil + NADPH ⇌ 5-amino-6-(5-phospho-D-ribitylamino)uracil + NADP(+) in the intracellular. 5-amino-6-(5-phosphoribitylamino)uracil:NADP+ 1'-oxidoreductase (EC 1.1.1.193), encoded by PCC8801_0544 or PCC8801_1230 or MetaCyc_GHLK_1240_MONOMER.
- 5-amino-6-(D-ribitylamino)uracil + phosphate ⇌ 5-amino-6-(5-phospho-D-ribitylamino)uracil + H2O in the intracellular. R07280 (EC 3.1.3.-), no gene assigned.
- 2 H(+) + flavin mononucleotide + NADPH ⇌ FMNH2 + NADP(+) in the intracellular. FMNH2:NADP+ oxidoreductase (EC 1.5.1.-, 1.5.1.29, 1.5.1.38, 1.5.1.39), encoded by MetaCyc_GHLK_1191_MONOMER.
- 2 H(+) + NADH(2-) + flavin mononucleotide ⇌ FMNH2 + NAD(+) in the intracellular. FMNH2:NAD+ oxidoreductase (EC 1.5.1.-, 1.5.1.29, 1.5.1.39, 1.5.1.41, 1.5.1.42), encoded by MetaCyc_GHLK_104_MONOMER or MetaCyc_GHLK_1684_MONOMER.
- H(+) + 1-deoxy-L-glycero-tetrulose 4-phosphate + formate ⇌ D-ribulose 5-phosphate(2-) in the intracellular. D-ribulose 5-phosphate formate-lyase (L-3,4-dihydroxybutan-2-one 4-phosphate-forming) (EC 4.1.99.12), encoded by PCC8801_3439 or MetaCyc_GHLK_3480_MONOMER.
- H(+) + flavin mononucleotide + ADP ⇌ riboflavin + ATP in the intracellular. ATP:riboflavin 5'-phosphotransferase (EC 2.7.1.26), encoded by PCC8801_2079 or MetaCyc_GHLK_2095_MONOMER.
- H(+) + riboflavin + 5-amino-6-(D-ribitylamino)uracil ⇌ H(+) + 2 6,7-dimethyl-8-(1-D-ribityl)lumazine in the intracellular. 6,7-Dimethyl-8-(1-D-ribityl)lumazine:6,7-dimethyl-8-(1-D-ribityl)lumazine 2,3-butanediyltransferase (EC 2.5.1.9), encoded by PCC8801_1220 or MetaCyc_GHLK_1229_MONOMER or MetaCyc_GHLK_2497_MONOMER.
- H(+) + 6,7-dimethyl-8-(1-D-ribityl)lumazine + 2 H2O + phosphate ⇌ H(+) + 1-deoxy-L-glycero-tetrulose 4-phosphate + 5-amino-6-(D-ribitylamino)uracil in the intracellular. 5-amino-6-(D-ribitylamino)uracil butanedionetransferase (EC 2.5.1.78, 2.5.1.9), encoded by PCC8801_2472 or MetaCyc_GHLK_2497_MONOMER.
- H(+) + CDP + flavin mononucleotide ⇌ riboflavin + CTP(3-) in the intracellular. CTP:riboflavin 5'-phosphotransferase (EC 2.7.1.161), encoded by PCC8801_2079.

Genes: PCC8801_3439, MetaCyc_GHLK_3480_MONOMER, PCC8801_2079, MetaCyc_GHLK_2095_MONOMER, PCC8801_1230, MetaCyc_GHLK_1240_MONOMER, PCC8801_0544, PCC8801_2472, MetaCyc_GHLK_2497_MONOMER, PCC8801_1220, MetaCyc_GHLK_1229_MONOMER, MetaCyc_GHLK_1191_MONOMER, MetaCyc_GHLK_104_MONOMER, MetaCyc_GHLK_1684_MONOMER